Glycolysis / gluconeogenesis in Saccharomyces cerevisiae S288C
Subsystem of Model Exported from COBRA Toolbox (hongzhonglu/yeast_GEM_multi_omics_analysis), a genome-scale metabolic model of Saccharomyces cerevisiae S288C. It holds 24 reactions and 39 genes.

1. aldehyde dehydrogenase (acetylaldehyde, NAD) (r_0174)
   acetaldehyde + H2O + NAD → acetate + 2 H+ + NADH  (cytoplasm)
   Genes: ALD4

2. D-fructose 1-phosphate D-glyceraldehyde-3-phosphate-lyase (r_0322)
   D-fructose 1-phosphate ⇌ D-glyceraldehyde + dihydroxyacetone phosphate  (cytoplasm)
   Genes: FBA1

3. fructose-bisphosphate aldolase (r_0450)
   D-fructose 1,6-bisphosphate ⇌ dihydroxyacetone phosphate + glyceraldehyde 3-phosphate  (cytoplasm)
   Genes: FBA1

4. sedoheptulose 1,7-bisphosphate D-glyceraldehyde-3-phosphate-lyase (r_0990)
   sedoheptulose 1,7-bisphosphate ⇌ D-erythrose 4-phosphate + dihydroxyacetone phosphate  (cytoplasm)
   Genes: FBA1

5. triose-phosphate isomerase (r_1054)
   dihydroxyacetone phosphate ⇌ glyceraldehyde 3-phosphate  (cytoplasm)
   Genes: TPI1

6. glyceraldehyde-3-phosphate dehydrogenase (r_0486)
   glyceraldehyde 3-phosphate + NAD + phosphate ⇌ 1,3-bisphospho-D-glycerate + H+ + NADH  (cytoplasm)
   Genes: TDH3 or TDH1 or TDH2

7. diphosphoglyceromutase (r_0356)
   1,3-bisphospho-D-glycerate ⇌ 2,3-bisphospho-D-glyceric acid + H+  (cytoplasm)
   Genes: GPM1

8. phosphoglycerate kinase (r_0892)
   1,3-bisphospho-D-glycerate + ADP ⇌ 3-phosphonato-D-glycerate(3-) + ATP  (cytoplasm)
   Genes: PGK1

9. phosphoglycerate mutase (r_0893)
   3-phosphonato-D-glycerate(3-) ⇌ 2-phospho-D-glyceric acid  (cytoplasm)
   Genes: YOR283W or GPM1

10. enolase (r_0366)
   2-phospho-D-glyceric acid ⇌ H2O + phosphoenolpyruvate  (cytoplasm)
   Genes: ERR2 or ENO1 or ENO2 or ERR3 or ERR1

11. pyruvate kinase (r_0962)
   ADP + H+ + phosphoenolpyruvate → ATP + pyruvate  (cytoplasm)
   Genes: CDC19 or PYK2

12. pyruvate decarboxylase (r_0959)
   H+ + pyruvate → acetaldehyde + carbon dioxide  (cytoplasm)
   Genes: PDC6 or PDC1 or PDC5

13. aldehyde dehydrogenase (acetaldehyde, NADP) (r_0173)
   acetaldehyde + H2O + NADP(+) → acetate + 2 H+ + NADPH  (cytoplasm)
   Genes: ALD6

14. pyruvate decarboxylase (acetoin-forming) (r_0960)
   acetaldehyde + H+ + pyruvate → (R)-acetoin + carbon dioxide  (cytoplasm)
   Genes: PDC6 or PDC1 or PDC5

15. alcohol dehydrogenase, (acetaldehyde to ethanol) (r_2115)
   acetaldehyde + H+ + NADH → ethanol + NAD  (cytoplasm)
   Genes: ADH5 or ADH1

16. acetaldehyde dehydrogenase (r_2116)
   acetaldehyde + H2O + NAD → acetate + 2 H+ + NADH  (cytoplasm)
   Genes: HFD1 or ALD2 or ALD5 or ALD4
   Note: MetaNetX ID curated (PR #220) | KEGG ID curated (PR #220) | model.S(601,851) curated (PR #222)

17. hexokinase (D-fructose:ATP) (r_0533)
   ATP + D-fructose → ADP + D-fructose 6-phosphate + H+  (cytoplasm)
   Genes: NGK1 or HXK1 or HXK2

18. glucose-6-phosphate isomerase (r_0467)
   D-glucose 6-phosphate ⇌ D-fructose 6-phosphate  (cytoplasm)
   Genes: PGI1
   Note: alternative MetaNetX ID MNXR130328 (PR #220)

19. phosphofructokinase (r_0886)
   ATP + D-fructose 6-phosphate → ADP + D-fructose 1,6-bisphosphate + H+  (cytoplasm)
   Genes: PFK1 and PFK2

20. hexokinase (D-glucose:ATP) (r_0534)
   ATP + D-glucose → ADP + D-glucose 6-phosphate + H+  (cytoplasm)
   Genes: NGK1 or GLK1 or HXK1 or HXK2 or EMI2

21. hexokinase (D-mannose:ATP) (r_0535)
   ATP + D-mannose → ADP + D-mannose 6-phosphate + H+  (cytoplasm)
   Genes: NGK1 or HXK1 or HXK2

22. phosphofructokinase (s7p) (r_0887)
   ATP + sedoheptulose 7-phosphate → ADP + H+ + sedoheptulose 1,7-bisphosphate  (cytoplasm)
   Genes: PFK1 and PFK2

23. pyruvate dehydrogenase (r_0961)
   coenzyme A + NAD + pyruvate → acetyl-CoA + carbon dioxide + NADH  (cytoplasm)
   Genes: PDB1 and PDA1 and LPD1 and PDX1 and LAT1

24. alpha-D-Glucose 6-phosphate ketol-isomerase (r_4288)
   alpha-D-Glucose 6-phosphate ⇌ beta-D-Glucose 6-phosphate  (cytoplasm)
   Genes: YMR099C
   Note: added after new annotation (PR #142)